One subsystem of Generated by homology with MetaCyc database (JunGeng/Microbiota-D3), a genome-scale metabolic model of Clostridium sp. HGF2: 3 reactions and 3 genes.

1. acetate kinase, EC 2.7.2.1
   acetate + ATP <-> acetyl phosphate + ADP  (system)
   Genes: WP_008817125.1
   Rhea 11355; KEGG R00315

2. NAD-dependent formate dehydrogenase;NAD+-dependent formate dehydrogenase, EC 1.17.1.9
   formate + NAD+ <-> CO2 + NADH  (system)
   Genes: WP_009588302.1
   Rhea 15988; KEGG R00519

3. methenyl tetrahydrofolate cyclohydrolase;methenyltetrahydrofolate cyclohydrolase;5,10-methenyltetrahydrofolate 5-hydrolase (decyclizing);5,10-methenyl-tetrahydropteroyl-[gamma-Glu] 5-hydrolase (decyclizing), EC 3.5.4.9
   5-10-METHENYL-THF-GLU-N + H2O <-> FORMYL-THF-GLU-N + H+  (system)
   Genes: WP_008818231.1
   Rhea 23703; KEGG R01655

Genes: WP_008817125.1, WP_009588302.1, WP_008818231.1

Subsystem: purine nucleobases degradation I (anaerobic)